One subsystem of Path2Models BMID000000141325, a genome-scale metabolic model of Neosartorya fumigata (strain ATCC MYA-4609 / Af293 / CBS 101355 / FGSC A1100): 56 reactions and 66 genes.
The model assigns no subsystems; reactions are grouped by the KEGG pathway of their KEGG reaction, so a group may be only a fragment of its pathway. Arrows are two-way because the pipeline did not curate directions.

reaction | equation | compartment | EC | gene rule | PMID
(S)-dihydroorotate amidohydrolase | H2O + (S)-dihydroorotate <=> H(+) + N-carbamoyl-L-aspartate(2-) | intracellular | 3.5.2.3 | AFUA_8G00850 | -
carbamoyl-phosphate:L-aspartate carbamoyltransferase | H(+) + N-carbamoyl-L-aspartate(2-) + phosphate <=> carbamoyl phosphate(2-) + L-aspartate(1-) | intracellular | 2.1.3.2 | AFUA_6G11310 | -
hydrogen-carbonate:L-glutamine amido-ligase (ADP-forming, carbamate-phosphorylating) | H2O + 2 ATP + L-glutamine zwitterion + bicarbonate <=> 2 H(+) + carbamoyl phosphate(2-) + 2 ADP + L-glutamate + phosphate | intracellular | 6.3.5.5 | AFUA_2G10070 or cpa1 or AFUA_6G11310 | -
UTP:L-glutamine amido-ligase (ADP-forming) | 2 H(+) + CTP(3-) + ADP + L-glutamate + phosphate <=> UTP (3-) + H2O + ATP + L-glutamine zwitterion | intracellular | 6.3.4.2 | AFUA_7G05210 | -
UTP:RNA uridylyltransferase | diphosphate(3-) + A 3'-phosphopolynucleotide <=> UTP (3-) + A 3'-phosphopolynucleotide | intracellular | 2.7.7.48, 2.7.7.52, 2.7.7.6 | AFUA_1G02460 or AFUA_1G05160 or AFUA_1G06380 or AFUA_1G13900 or AFUA_1G14110 or AFUA_1G14680 or AFUA_2G05480 or AFUA_2G08540 or AFUA_2G13090 or AFUA_2G13720 or AFUA_2G16170 or AFUA_3G08040 or AFUA_3G14370 or AFUA_4G11970 or AFUA_5G04200 or AFUA_5G06280 or nctC or AFUA_5G11120 or AFUA_6G04610 or AFUA_6G08300 or AFUA_7G01850 or AFUA_7G01920 or AFUA_7G02080 or AFUA_7G02620 or AFUA_7G03860 or AFUA_8G04350 or AFUA_8G05300 | -
CTP:RNA cytidylyltransferase (DNA-directed) | A 3'-phosphopolynucleotide + CTP(3-) <=> diphosphate(3-) + A 3'-phosphopolynucleotide | intracellular | 2.7.7.48, 2.7.7.6 | AFUA_1G02460 or AFUA_1G05160 or AFUA_1G06380 or AFUA_1G13900 or AFUA_1G14110 or AFUA_1G14680 or AFUA_2G05480 or AFUA_2G08540 or AFUA_2G13090 or AFUA_2G13720 or AFUA_2G16170 or AFUA_3G08040 or AFUA_3G14370 or AFUA_4G11970 or AFUA_5G04200 or AFUA_5G06280 or nctC or AFUA_5G11120 or AFUA_6G04610 or AFUA_6G08300 or AFUA_7G01850 or AFUA_7G01920 or AFUA_7G02080 or AFUA_7G02620 or AFUA_7G03860 or AFUA_8G04350 or AFUA_8G05300 | -
Orotidine-5'-phosphate:diphosphate phospho-alpha-D-ribosyl-transferase | orotate + 5-phosphoribosyl diphosphate <=> diphosphate(3-) + orotidine 5'-phosphate(3-) | intracellular | 2.4.2.10 | AFUA_2G11290 | -
orotidine-5'-phosphate carboxy-lyase (UMP-forming) | H(+) + orotidine 5'-phosphate(3-) <=> CO(2) + UMP(2-) | intracellular | 4.1.1.23 | pyrG | -
ATP:UMP phosphotransferase | UDP + ADP <=> ATP + UMP(2-) | intracellular | 2.7.4.14, 2.7.4.22, 2.7.4.25, 2.7.4.4 | ura6 | -
UMP:diphosphate phospho-alpha-D-ribosyltransferase | uracil + 5-phosphoribosyl diphosphate <=> diphosphate(3-) + UMP(2-) | intracellular | 2.4.2.9 | AFUA_2G16200 or AFUA_5G05460 | -
Deoxycytidine triphosphate:DNA deoxynucleotidyltransferase (DNA-directed) | diphosphate(3-) + DNA <=> dCTP(3-) + DNA | intracellular | 2.7.7.7 | AFUA_1G03410 or AFUA_2G06190 or AFUA_2G10730 or AFUA_2G16600 or AFUA_2G16710 or AFUA_3G09020 or AFUA_3G09560 or AFUA_4G07970 or AFUA_5G13020 or AFUA_6G10560 or AFUA_3G06780 or AFUA_5G12640 | -
dCTP:uridine 5'-phosphotransferase | 2 H(+) + dCDP + UMP(2-) <=> uridine + dCTP(3-) | intracellular | 2.7.1.48 | AFUA_2G05430 | -
dCTP:cytidine 5'-phosphotransferase | 2 H(+) + CMP + dCDP <=> cytidine + dCTP(3-) | intracellular | 2.7.1.48 | AFUA_2G05430 | -
ATP:cytidine 5'-phosphotransferase | H(+) + CMP + ADP <=> ATP + cytidine | intracellular | 2.7.1.-, 2.7.1.48, 2.7.1.76 | AFUA_2G05430 | -
UTP:cytidine 5'-phosphotransferase | 2 H(+) + UDP + CMP <=> UTP (3-) + cytidine | intracellular | 2.7.1.48 | AFUA_2G05430 | -
GTP:cytidine 5'-phosphotransferase | H(+) + cytidine + GTP <=> H(+) + GDP(2-) + CMP | intracellular | 2.7.1.-, 2.7.1.48 | AFUA_2G05430 | -
GTP:uridine 5'-phosphotransferase | H(+) + uridine + GTP <=> H(+) + GDP(2-) + UMP(2-) | intracellular | 2.7.1.48 | AFUA_2G05430 | -
ATP:uridine 5'-phosphotransferase | H(+) + ADP + UMP(2-) <=> uridine + ATP | intracellular | 2.7.1.48 | AFUA_2G05430 | -
UTP:uridine 5'-phosphotransferase | 2 H(+) + UDP + UMP(2-) <=> UTP (3-) + uridine | intracellular | 2.7.1.48 | AFUA_2G05430 | -
ITP:uridine 5'-phosphotransferase | 2 H(+) + UMP(2-) + IDP <=> uridine + ITP(3-) | intracellular | 2.7.1.48 | AFUA_2G05430 | -
ITP:cytidine 5'-phosphotransferase | 2 H(+) + CMP + IDP <=> cytidine + ITP(3-) | intracellular | 2.7.1.48 | AFUA_2G05430 | -
dATP:cytidine 5'-phosphotransferase | H(+) + CMP + dADP <=> dATP + cytidine | intracellular | 2.7.1.48 | AFUA_2G05430 | -
dGTP:cytidine 5'-phosphotransferase | 2 H(+) + CMP + dGDP <=> cytidine + dGTP(3-) | intracellular | 2.7.1.48 | AFUA_2G05430 | -
dTTP:cytidine 5'-phosphotransferase | 2 H(+) + dTDP + CMP <=> cytidine + dTTP(3-) | intracellular | 2.7.1.48 | AFUA_2G05430 | -
dUTP:cytidine 5'-phosphotransferase | 2 H(+) + CMP + dUDP <=> cytidine + dUTP(3-) | intracellular | 2.7.1.48 | AFUA_2G05430 | -
Cytidine aminohydrolase | H(+) + H2O + cytidine <=> NH4(+) + uridine | intracellular | 3.5.4.5 | AFUA_8G02770 | -
UTP:ammonia ligase (ADP-forming) | 2 H(+) + CTP(3-) + ADP + phosphate <=> UTP (3-) + NH4(+) + ATP | intracellular | 6.3.4.2 | AFUA_7G05210 | -
Cytosine aminohydrolase | H(+) + H2O + cytosine <=> NH4(+) + uracil | intracellular | 3.5.4.1 | AFUA_1G05050 | -
dCMP aminohydrolase | H(+) + H2O + dCMP(2-) <=> NH4(+) + dUMP | intracellular | 3.5.4.12, 3.5.4.14 | AFUA_2G06240 | -
dUTP nucleotidohydrolase | H2O + dUTP(3-) <=> H(+) + diphosphate(3-) + dUMP | intracellular | 3.6.1.19, 3.6.1.23 | AFUA_1G02890 or AFUA_3G14580 or AFUA_7G04990 or AFUA_5G05560 | -
ATP:dUMP phosphotransferase | dUDP + ADP <=> dUMP + ATP | intracellular | 2.7.4.14, 2.7.4.22, 2.7.4.25, 2.7.4.4, 2.7.4.9, 2.7.4.- | AFUA_5G03460 | -
5,10-Methylenetetrahydrofolate:dUMP C-methyltransferase | (6R)-5,10-methylenetetrahydrofolate + dUMP <=> dTMP + dihydrofolate(2-) | intracellular | 2.1.1.45 | AFUA_4G04270 | -
ATP:dTMP phosphotransferase | dTDP + ADP <=> dTMP + ATP | intracellular | 2.7.4.12, 2.7.4.9 | AFUA_5G03460 | -
deoxythymidine triphosphate:DNA deoxynucleotidyltransferase (DNA-directed) | diphosphate(3-) + DNA <=> dTTP(3-) + DNA | intracellular | 2.7.7.7 | AFUA_1G03410 or AFUA_2G06190 or AFUA_2G10730 or AFUA_2G16600 or AFUA_2G16710 or AFUA_3G09020 or AFUA_3G09560 or AFUA_4G07970 or AFUA_5G13020 or AFUA_6G10560 or AFUA_3G06780 or AFUA_5G12640 | -
dTTP:uridine 5'-phosphotransferase | 2 H(+) + dTDP + UMP(2-) <=> uridine + dTTP(3-) | intracellular | 2.7.1.48 | AFUA_2G05430 | -
ATP:dTDP phosphotransferase | H(+) + dTDP + ATP <=> dTTP(3-) + ADP | intracellular | 2.7.4.6 | ndk1 | -
dATP:uridine 5'-phosphotransferase | H(+) + dADP + UMP(2-) <=> dATP + uridine | intracellular | 2.7.1.48 | AFUA_2G05430 | -
dGTP:uridine 5'-phosphotransferase | 2 H(+) + dGDP + UMP(2-) <=> uridine + dGTP(3-) | intracellular | 2.7.1.48 | AFUA_2G05430 | -
dUTP:uridine 5'-phosphotransferase | 2 H(+) + dUDP + UMP(2-) <=> uridine + dUTP(3-) | intracellular | 2.7.1.48 | AFUA_2G05430 | -
ATP:dUDP phosphotransferase | H(+) + ATP + dUDP <=> dUTP(3-) + ADP | intracellular | 2.7.4.6 | ndk1 | -
Uridine ribohydrolase | H2O + uridine <=> uracil + beta-D-ribose | intracellular | 3.2.2.3 | AFUA_1G05530 | -
deoxyuridine:orthophosphate 2-deoxy-D-ribosyltransferase | 2'-deoxyuridine + phosphate <=> uracil + 2-deoxy-alpha-D-ribose 1-phosphate(2-) | intracellular | 2.4.2.1, 2.4.2.2, 2.4.2.23, 2.4.2.4 | AFUA_6G05320 | -
uracil hydro-lyase (adding D-ribose 5-phosphate;pseudouridine-5'-phosphate-forming) | H2O + pseudouridine 5'-phosphate(2-) <=> uracil + D-ribose 5-phosphate | intracellular | 3.2.-.-, 4.2.1.70 | AFUA_2G05800 | -
Uridine triphosphate pyrophosphohydrolase | H(+) + diphosphate(3-) + UMP(2-) <=> UTP (3-) + H2O | intracellular | 3.1.3.31, 3.1.4.1, 3.6.1.19, 3.6.1.23, 3.6.1.8, 3.6.1.9 | AFUA_5G05560 | -
ATP:UDP phosphotransferase | H(+) + UDP + ATP <=> UTP (3-) + ADP | intracellular | 2.7.4.6 | ndk1 | -
Deoxycytidine aminohydrolase | H(+) + H2O + 2'-deoxycytidine <=> NH4(+) + 2'-deoxyuridine | intracellular | 3.5.4.14, 3.5.4.5 | AFUA_8G02770 | -
5-Methylcytosine aminohydrolase | H(+) + H2O + 5-methylcytosine <=> NH4(+) + thymine | intracellular | 3.5.4.1 | AFUA_1G05050 | -
ATP:dCDP phosphotransferase | H(+) + ATP + dCDP <=> dCTP(3-) + ADP | intracellular | 2.7.4.6 | ndk1 | -
ATP:CDP phosphotransferase | H(+) + CDP + ATP <=> CTP(3-) + ADP | intracellular | 2.7.4.3, 2.7.4.6 | ndk1 | -
ATP:CMP phosphotransferase | CDP + ADP <=> ATP + CMP | intracellular | 2.7.4.14, 2.7.4.25, 2.7.4.3 | ura6 | -
ATP:pseudouridine 5'-phosphotransferase | H(+) + pseudouridine 5'-phosphate(2-) + ADP <=> ATP + pseudouridine | intracellular | 2.7.1.83 | AFUA_2G05800 | -
2'-Deoxyuridine 5'-diphosphate:oxidized-thioredoxin 2'-oxidoreductase | thioredoxin + UDP <=> thioredoxin disulfide + H2O + dUDP | intracellular | 1.17.4.1 | AFUA_4G06690 or AFUA_5G12350 | -
NADPH:oxidized-thioredoxin oxidoreductase | H(+) + thioredoxin disulfide + NADPH <=> thioredoxin + NADP(+) | intracellular | 1.6.4.5, 1.8.1.9 | trr1 | -
2'-Deoxycytidine diphosphate:oxidized-thioredoxin 2'-oxidoreductase | thioredoxin + CDP <=> thioredoxin disulfide + H2O + dCDP | intracellular | 1.17.4.1 | AFUA_4G06690 or AFUA_5G12350 | -
ATP:dCMP phosphotransferase | dCDP + ADP <=> dCMP(2-) + ATP | intracellular | 2.7.4.14, 2.7.4.25, 2.7.4.- | ura6 | -
dCDP nucleotidohydrolase | H2O + dCDP <=> H(+) + dCMP(2-) + phosphate | intracellular | 3.6.1.12, 3.6.1.15, 3.6.1.19, 3.6.1.6, 3.6.1.9 | ura6 | -

Subsystem: Pyrimidine metabolism